v4.1.2 (JBiaggi/GECKO): Propanoate metabolism
Organism: Yarrowia lipolytica
35 reactions and 28 genes.

1. 4-aminobutyrate transaminase (y000068), EC 2.6.1.19
   1.59381 prot_Q6C5G6 + 2-oxoglutarate + gamma-aminobutyrate => L-glutamate + succinic semialdehyde  (cytoplasm)
   Genes: YALI0E18238g
   Evidence: PMID 10590462
   Note: Reaction included due to bidirectional BLAST with S. cerevisiae gene, added by getModelFromHomology

2. acetyl-CoA synthetase (y000112), EC 6.2.1.1
   0.00213856 prot_Q6C2Q5 + acetate + ATP + coenzyme A => acetyl-CoA + AMP + diphosphate  (cytoplasm)
   Genes: YALI0F05962g
   Evidence: PMID 8910545
   Note: Reaction included due to bidirectional BLAST with S. cerevisiae gene, added by getModelFromHomology

3. acetyl-CoA C-acetyltransferase (y000103_EXP_1), EC 2.3.1.9
   0.907568 prot_Q6CFB6 + 2 acetyl-CoA => acetoacetyl-CoA + coenzyme A  (cytoplasm)
   Genes: YALI0B08536g

4. acetyl-CoA C-acetyltransferase (y000103_EXP_2), EC 2.3.1.9
   4.09805 prot_Q6L8K7 + 2 acetyl-CoA => acetoacetyl-CoA + coenzyme A  (cytoplasm)
   Genes: YALI0E11099g

5. acetyl-CoA carboxylase, reaction (y000109), EC 6.3.4.14
   5.19298e-05 prot_Q6C416 + 0.000193762 prot_Q6CC91 + acetyl-CoA + ATP + bicarbonate => ADP + H+ + malonyl-CoA + phosphate  (cytoplasm)
   Genes: YALI0E30591g and YALI0C11407g
   Note: Reaction included due to orthology and bidirectional BLAST with S. cerevisiae gene, added by getModelFromHomology

6. acetyl-CoA synthetase (y000113), EC 6.2.1.1
   0.00213856 prot_Q6C2Q5 [cytoplasm] + acetate [mitochondrion] + ATP [mitochondrion] + coenzyme A [mitochondrion] => acetyl-CoA [mitochondrion] + AMP [mitochondrion] + diphosphate [mitochondrion]
   Genes: YALI0F05962g
   Note: Reaction included due to bidirectional BLAST with S. cerevisiae gene, added by getModelFromHomology

7. acetyl-CoA C-acetyltransferase (y000104_EXP_1), EC 2.3.1.9
   0.907568 prot_Q6CFB6 [cytoplasm] + 2 acetyl-CoA [mitochondrion] => acetoacetyl-CoA [mitochondrion] + coenzyme A [mitochondrion]
   Genes: YALI0B08536g

8. acetyl-CoA C-acetyltransferase (y000104_EXP_2), EC 2.3.1.9
   4.09805 prot_Q6L8K7 [cytoplasm] + 2 acetyl-CoA [mitochondrion] => acetoacetyl-CoA [mitochondrion] + coenzyme A [mitochondrion]
   Genes: YALI0E11099g

9. acetyl-Coa carboxylase (y000108), EC 6.3.4.14, 6.4.1.2
   2.31741 prot_Q6CC91 [cytoplasm] + acetyl-CoA [mitochondrion] + ATP [mitochondrion] + bicarbonate [mitochondrion] => ADP [mitochondrion] + H+ [mitochondrion] + malonyl-CoA [mitochondrion] + phosphate [mitochondrion]
   Genes: YALI0C11407g
   Evidence: PMID 14761959
   Note: Reaction included due to bidirectional BLAST with S. cerevisiae gene, added by getModelFromHomology

10. acetyl-CoA synthetase nuclear (y000114), EC 6.2.1.1
   0.00213856 prot_Q6C2Q5 [cytoplasm] + acetate [nucleus] + ATP [nucleus] + coenzyme A [nucleus] => acetyl-CoA [nucleus] + AMP [nucleus] + diphosphate [nucleus]
   Genes: YALI0F05962g
   Evidence: PMID 16857587
   Note: Reaction included due to bidirectional BLAST with S. cerevisiae gene, added by getModelFromHomology

11. glycine cleavage system (y000501), EC 1.4.4.2, 1.8.1.4, 2.1.2.10
   3.34138 prot_Q6C340 [cytoplasm] + 1.44593 prot_Q6C7J7 [cytoplasm] + 4.03215 prot_Q6C8C6 [cytoplasm] + 8.24963 prot_Q6CHE0 [cytoplasm] + L-glycine [mitochondrion] + NAD [mitochondrion] + THF [mitochondrion] => 5,10-methylenetetrahydrofolate [mitochondrion] + ammonium [mitochondrion] + carbon dioxide [mitochondrion] + NADH [mitochondrion]
   Genes: YALI0E00242g and YALI0F02849g and YALI0D20768g and YALI0A09856g
   Note: Reaction included due to orthology and bidirectional BLAST with S. cerevisiae gene, added by getModelFromHomology, manual curated grRules

12. L-lactaldehyde:NADP+ 1-oxidoreductase (y000688_EXP_1), EC 1.1.1.-, 1.1.1.21, 1.1.1.265, 1.1.1.283
   2.85831 prot_Q6CFD7 + H+ + methylglyoxal + NADPH => (S)-lactaldehyde + NADP(+)  (cytoplasm)
   Genes: YALI0B08052g
   Evidence: PMID 12722185

13. L-lactaldehyde:NADP+ 1-oxidoreductase (y000688_EXP_2), EC 1.1.1.-, 1.1.1.21, 1.1.1.265, 1.1.1.283
   1.74032 prot_Q6CBB9 + H+ + methylglyoxal + NADPH => (S)-lactaldehyde + NADP(+)  (cytoplasm)
   Genes: YALI0C20251g
   Evidence: PMID 12722185

14. L-lactaldehyde:NADP+ 1-oxidoreductase (y000688_EXP_3), EC 1.1.1.-, 1.1.1.21, 1.1.1.265, 1.1.1.283
   1.19149 prot_Q6C9Z8 + H+ + methylglyoxal + NADPH => (S)-lactaldehyde + NADP(+)  (cytoplasm)
   Genes: YALI0D07062g
   Evidence: PMID 12722185

15. L-lactaldehyde:NADP+ 1-oxidoreductase (y000688_EXP_4), EC 1.1.1.-, 1.1.1.21, 1.1.1.265, 1.1.1.283
   0.247413 prot_Q6C9X2 + H+ + methylglyoxal + NADPH => (S)-lactaldehyde + NADP(+)  (cytoplasm)
   Genes: YALI0D07634g
   Evidence: PMID 12722185

16. L-lactaldehyde:NADP+ 1-oxidoreductase (y000688_EXP_5), EC 1.1.1.-, 1.1.1.21, 1.1.1.265, 1.1.1.283
   0.424669 prot_Q6C9S3 + H+ + methylglyoxal + NADPH => (S)-lactaldehyde + NADP(+)  (cytoplasm)
   Genes: YALI0D08778g
   Evidence: PMID 12722185

17. L-lactaldehyde:NADP+ 1-oxidoreductase (y000688_EXP_6), EC 1.1.1.-, 1.1.1.21, 1.1.1.265, 1.1.1.283
   0.22751 prot_Q6C9F5 + H+ + methylglyoxal + NADPH => (S)-lactaldehyde + NADP(+)  (cytoplasm)
   Genes: YALI0D11616g
   Evidence: PMID 12722185

18. L-lactaldehyde:NADP+ 1-oxidoreductase (y000688_EXP_7), EC 1.1.1.-, 1.1.1.21, 1.1.1.265, 1.1.1.283
   1.75037 prot_Q6C9C1 + H+ + methylglyoxal + NADPH => (S)-lactaldehyde + NADP(+)  (cytoplasm)
   Genes: YALI0D12386g
   Evidence: PMID 12722185

19. L-lactaldehyde:NADP+ 1-oxidoreductase (y000688_EXP_8), EC 1.1.1.-, 1.1.1.21, 1.1.1.265, 1.1.1.283
   2.87352 prot_Q6C2C1 + H+ + methylglyoxal + NADPH => (S)-lactaldehyde + NADP(+)  (cytoplasm)
   Genes: YALI0F09097g
   Evidence: PMID 12722185

20. L-lactaldehyde:NADP+ 1-oxidoreductase (y000688_EXP_9), EC 1.1.1.-, 1.1.1.21, 1.1.1.265, 1.1.1.283
   2.81941 prot_Q6C0G5 + H+ + methylglyoxal + NADPH => (S)-lactaldehyde + NADP(+)  (cytoplasm)
   Genes: YALI0F24937g
   Evidence: PMID 12722185

21. pyruvate dehydrogenase (y000961), EC 1.2.4.1, 1.8.1.4, 2.3.1.12
   0.0248965 prot_Q6C0Y7 [cytoplasm] + 0.0205721 prot_Q6C4G4 [cytoplasm] + 0.0261443 prot_Q6C812 [cytoplasm] + 0.0303406 prot_Q6C8C6 [cytoplasm] + 0.0250149 prot_Q6CF67 [cytoplasm] + coenzyme A [mitochondrion] + NAD [mitochondrion] + pyruvate [mitochondrion] => acetyl-CoA [mitochondrion] + carbon dioxide [mitochondrion] + NADH [mitochondrion]
   Genes: YALI0E27005g and YALI0F20702g and YALI0D20768g and YALI0B09845g and YALI0D23683g
   Evidence: PMID 8433986
   Note: Reaction included due to orthology and bidirectional BLAST with S. cerevisiae gene, added by getModelFromHomology, manual curated grRules

22. tetrahydrofolate aminomethyltransferase (y001030), EC 1.4.4.2, 1.8.1.4, 2.1.2.10
   0.854835 prot_Q6C340 [cytoplasm] + 0.369917 prot_Q6C7J7 [cytoplasm] + 1.03155 prot_Q6C8C6 [cytoplasm] + 2.11052 prot_Q6CHE0 [cytoplasm] + 5,10-methenyl-THF [mitochondrion] + H2O [mitochondrion] => 5-formyltetrahydrofolic acid [mitochondrion] + H+ [mitochondrion]
   Genes: YALI0E00242g and YALI0F02849g and YALI0D20768g and YALI0A09856g
   Note: Reaction included due to orthology and bidirectional BLAST with S. cerevisiae gene, added by getModelFromHomology, manual curated grRules

23. 2-methylcitrate dehydratase (y000117), EC 4.2.1.79
   9.85986 prot_Q6C354 [cytoplasm] + 2-methylcitrate [mitochondrion] => (2S,3R)-3-hydroxybutane-1,2,3-tricarboxylic acid [mitochondrion]
   Genes: YALI0F02497g
   Evidence: PMID 16332871
   Note: Reaction included due to orthology and bidirectional BLAST with S. cerevisiae gene, added by getModelFromHomology

24. 2-methylcitrate dehydratase (reversible) (y000117_REV), EC 4.2.1.79
   2.8598 prot_Q6C354 [cytoplasm] + (2S,3R)-3-hydroxybutane-1,2,3-tricarboxylic acid [mitochondrion] => 2-methylcitrate [mitochondrion]
   Genes: YALI0F02497g
   Evidence: PMID 16332871
   Note: Reaction included due to orthology and bidirectional BLAST with S. cerevisiae gene, added by getModelFromHomology

25. glycine-cleavage complex (lipoamide) (y000504), EC 1.4.4.2, 1.8.1.4, 2.1.2.10
   0.0188281 prot_Q6C340 [cytoplasm] + 0.00814758 prot_Q6C7J7 [cytoplasm] + 0.0227204 prot_Q6C8C6 [cytoplasm] + 0.0464852 prot_Q6CHE0 [cytoplasm] + H+ [mitochondrion] + L-glycine [mitochondrion] + lipoamide [mitochondrion] => carbon dioxide [mitochondrion] + S(8)-aminomethyldihydrolipoamide [mitochondrion]
   Genes: YALI0E00242g and YALI0F02849g and YALI0D20768g and YALI0A09856g
   Note: Reaction included due to orthology and bidirectional BLAST with S. cerevisiae gene, added by getModelFromHomology, manual curated grRules

26. glycine-cleavage system (lipoamide) (y000509), EC 1.4.4.2, 1.8.1.4, 2.1.2.10
   0.702061 prot_Q6C340 [cytoplasm] + 0.303806 prot_Q6C7J7 [cytoplasm] + 0.847197 prot_Q6C8C6 [cytoplasm] + 1.73334 prot_Q6CHE0 [cytoplasm] + S(8)-aminomethyldihydrolipoamide [mitochondrion] + THF [mitochondrion] => 5,10-methylenetetrahydrofolate [mitochondrion] + ammonium [mitochondrion] + dihydrolipoamide [mitochondrion]
   Genes: YALI0E00242g and YALI0F02849g and YALI0D20768g and YALI0A09856g
   Note: Reaction included due to orthology and bidirectional BLAST with S. cerevisiae gene, added by getModelFromHomology, manual curated grRules

27. glycine-cleavage complex (lipoamide) (y000505), EC 1.2.4.2, 1.4.4.2, 1.8.1.4, 2.1.2.10, 2.3.1.61
   0.0656959 prot_Q6C340 [cytoplasm] + 0.0284289 prot_Q6C7J7 [cytoplasm] + 0.0792772 prot_Q6C8C6 [cytoplasm] + 0.162198 prot_Q6CHE0 [cytoplasm] + dihydrolipoamide [mitochondrion] + NAD [mitochondrion] => H+ [mitochondrion] + lipoamide [mitochondrion] + NADH [mitochondrion]
   Genes: YALI0E00242g and YALI0F02849g and YALI0D20768g and YALI0A09856g
   Note: Reaction included due to orthology and bidirectional BLAST with S. cerevisiae gene, added by getModelFromHomology, manual curated grRules

28. oxoglutarate dehydrogenase (lipoamide) (y000832), EC 1.2.4.2, 1.8.1.4, 2.3.1.61
   0.169842 prot_Q6C3M8 [cytoplasm] + 0.0729137 prot_Q6C5L8 [cytoplasm] + 0.0792772 prot_Q6C8C6 [cytoplasm] + 2-oxoglutarate [mitochondrion] + H+ [mitochondrion] + lipoamide [mitochondrion] => carbon dioxide [mitochondrion] + S(8)-succinyldihydrolipoamide [mitochondrion]
   Genes: YALI0E16929g and YALI0D20768g and YALI0E33517g
   Evidence: PMID 10224250
   Note: Reaction included due to bidirectional BLAST with S. cerevisiae gene, added by getModelFromHomology

29. oxoglutarate dehydrogenase (dihydrolipoamide S-succinyltransferase) (y000831), EC 1.2.4.2, 1.8.1.4, 2.3.1.61
   0.169842 prot_Q6C3M8 [cytoplasm] + 0.0729137 prot_Q6C5L8 [cytoplasm] + 0.0792772 prot_Q6C8C6 [cytoplasm] + coenzyme A [mitochondrion] + S(8)-succinyldihydrolipoamide [mitochondrion] => dihydrolipoamide [mitochondrion] + succinyl-CoA [mitochondrion]
   Genes: YALI0E16929g and YALI0D20768g and YALI0E33517g
   Evidence: PMID 2178788
   Note: Reaction included due to bidirectional BLAST with S. cerevisiae gene, added by getModelFromHomology

30. succinate-CoA ligase (ADP-forming) (y001022), EC 6.2.1.5
   0.0474848 prot_Q6C4S9 [cytoplasm] + 0.0649876 prot_Q6CA97 [cytoplasm] + ADP [mitochondrion] + phosphate [mitochondrion] + succinyl-CoA [mitochondrion] => ATP [mitochondrion] + coenzyme A [mitochondrion] + succinate [mitochondrion]
   Genes: YALI0D04741g and YALI0E24013g
   Evidence: PMID 9874242
   Note: Reaction included due to orthology and bidirectional BLAST with S. cerevisiae gene, added by getModelFromHomology

31. glycine-cleavage complex (lipoylprotein) (y000506), EC 1.4.4.2, 1.8.1.4, 2.1.2.10
   3.34138 prot_Q6C340 [cytoplasm] + 1.44593 prot_Q6C7J7 [cytoplasm] + 4.03215 prot_Q6C8C6 [cytoplasm] + 8.24963 prot_Q6CHE0 [cytoplasm] + H+ [mitochondrion] + L-glycine [mitochondrion] + lipoylprotein [mitochondrion] => carbon dioxide [mitochondrion] + S(8)-aminomethyldihydrolipoylprotein [mitochondrion]
   Genes: YALI0E00242g and YALI0F02849g and YALI0D20768g and YALI0A09856g
   Note: Reaction included due to orthology and bidirectional BLAST with S. cerevisiae gene, added by getModelFromHomology, manual curated grRules

32. glycine-cleavage complex (lipoylprotein) (y000507), EC 1.4.4.2, 1.8.1.4, 2.1.2.10
   3.41573 prot_Q6C340 [cytoplasm] + 1.47811 prot_Q6C7J7 [cytoplasm] + 4.12186 prot_Q6C8C6 [cytoplasm] + 8.43319 prot_Q6CHE0 [cytoplasm] + S(8)-aminomethyldihydrolipoylprotein [mitochondrion] + THF [mitochondrion] => 5,10-methylenetetrahydrofolate [mitochondrion] + ammonium [mitochondrion] + dihydrolipoylprotein [mitochondrion]
   Genes: YALI0E00242g and YALI0F02849g and YALI0D20768g and YALI0A09856g
   Note: Reaction included due to orthology and bidirectional BLAST with S. cerevisiae gene, added by getModelFromHomology, manual curated grRules

33. glycine-cleavage complex (lipoylprotein) (y000508), EC 1.4.4.2, 1.8.1.4, 2.1.2.10
   0.0135923 prot_Q6C340 [cytoplasm] + 0.00588184 prot_Q6C7J7 [cytoplasm] + 0.0164022 prot_Q6C8C6 [cytoplasm] + 0.0335583 prot_Q6CHE0 [cytoplasm] + dihydrolipoylprotein [mitochondrion] + NAD [mitochondrion] => H+ [mitochondrion] + lipoylprotein [mitochondrion] + NADH [mitochondrion]
   Genes: YALI0E00242g and YALI0F02849g and YALI0D20768g and YALI0A09856g
   Note: Reaction included due to orthology and bidirectional BLAST with S. cerevisiae gene, added by getModelFromHomology, manual curated grRules

34. itaconate-CoA ligase (ADP-forming) (y000668), EC 6.2.1.5
   0.16232 prot_Q6C4S9 [cytoplasm] + 0.222151 prot_Q6CA97 [cytoplasm] + ATP [mitochondrion] + coenzyme A [mitochondrion] + itaconate [mitochondrion] => ADP [mitochondrion] + itaconyl-CoA [mitochondrion] + phosphate [mitochondrion]
   Genes: YALI0D04741g and YALI0E24013g
   Evidence: PMID 9874242
   Note: Reaction included due to orthology and bidirectional BLAST with S. cerevisiae gene, added by getModelFromHomology

35. itaconate-CoA ligase (ADP-forming) (reversible) (y000668_REV), EC 6.2.1.5
   0.433838 prot_Q6C4S9 [cytoplasm] + 0.59375 prot_Q6CA97 [cytoplasm] + ADP [mitochondrion] + itaconyl-CoA [mitochondrion] + phosphate [mitochondrion] => ATP [mitochondrion] + coenzyme A [mitochondrion] + itaconate [mitochondrion]
   Genes: YALI0D04741g and YALI0E24013g
   Evidence: PMID 9874242
   Note: Reaction included due to orthology and bidirectional BLAST with S. cerevisiae gene, added by getModelFromHomology

Genes: YALI0E18238g, YALI0B08536g, YALI0E11099g, YALI0C11407g, YALI0E30591g, YALI0F05962g, YALI0F02497g, YALI0E00242g, YALI0F02849g, YALI0D20768g, YALI0A09856g, YALI0D04741g, YALI0E24013g, YALI0B08052g, YALI0C20251g, YALI0D07062g, YALI0D07634g, YALI0D08778g, YALI0D11616g, YALI0D12386g, YALI0F09097g, YALI0F24937g, YALI0E16929g, YALI0E33517g, YALI0E27005g, YALI0F20702g, YALI0B09845g, YALI0D23683g